bacterial bioluminescence in an organism or community that the file does not name
Subsystem of CAG-269_sp944387495 (ParkinsonLab/Chicken_microbiome), a genome-scale metabolic model of an organism or community that the file does not name. It holds 6 reactions and 1 gene.

- H2O + Dodecanoyl-ACP => H+ + ACP + ddca in the cytosol. Dodecanoyl-[acyl-carrier-protein] hydrolase (EC 3.1.2.21), encoded by k141_348_1339_3534.
- H2O + Decanoyl-ACP => H+ + ACP + Decanoate in the cytosol. fatty-acyl-ACP hydrolase (EC 3.1.2.14), no gene assigned.
- H2O + Myristoyl-ACP => H+ + ACP + Myristic acid in the cytosol. fatty-acyl-ACP hydrolase (EC 3.1.2.14), no gene assigned.
- H2O + Octanoyl-ACP => H+ + ACP + octanoate in the cytosol. fatty-acyl-ACP hydrolase (EC 3.1.2.14), no gene assigned.
- H2O + Octadecanoyl-ACP => H+ + ACP + ocdca in the cytosol. fatty-acyl-ACP hydrolase (EC 3.1.2.14), no gene assigned.
- H2O + Stearoyl-[acyl-carrier protein] => H+ + ACP + ocdca in the cytosol. RXN-9548 (EC 3.1.2.14), no gene assigned.